Organism: Homo sapiens
Category: Metabolic

## Description
A triglyceride (TG, triacylglycerol, TAG, or triacylglyceride) is an ester derived from glycerol and three fatty acids. Triglycerides are the main constituents of body fat in humans and other animals, as well as vegetable fat. They are also present in the blood to enable the bidirectional transference of adipose fat and blood glucose from the liver, and are a major component of human skin oils. (Wikipedia) De novo biosynthesis of triglycerides is also known as the phosphatidic acid pathway, and it is mainly associated with the liver and adipose tissue. All membrane-localized enzymes are coloured dark green in the image. First, dihydroxyacetone phosphate (or glycerone phosphate) from glycolysis is used by the cytosolic enzyme glycerol-3-phosphate dehydrogenase [NAD(+)] to synthesize sn-glycerol 3-phosphate. Second, the mitochondrial outer membrane enzyme glycerol-3-phosphate acyltransferase esterifies an acyl-group to the sn-1 position of sn-glycerol 3-phosphate to form 1-acyl-sn-glycerol 3-phosphate (lysophosphatidic acid or LPA). The next three steps are localized to the endoplasmic reticulum membrane. The enzyme 1-acyl-sn-glycerol-3-phosphate acyltransferase converts LPA into phosphatidic acid (1,2-diacyl-sn-glycerol 3-phosphate) by esterifying an acyl-group to the sn-2 position of the glycerol backbone. Next, magnesium-dependent phosphatidate phosphatase catalyzes the conversion of phosphatidic acid into diacylglycerol. Last, the enzyme diacylglycerol O-acyltransferase synthesizes triacylglycerol from diacylglycerol and a fatty acyl-CoA.

## Steps
1. NADH + Dihydroxyacetone phosphate + Hydrogen Ion => NAD + Glycerol 3-phosphate; catalysed by Glycerol-3-phosphate dehydrogenase [NAD(+)], cytoplasmic (GPD1)
2. Myristoleoyl-CoA + Glycerol 3-phosphate => Coenzyme A + LPA(14:1(9Z)/0:0); catalysed by Glycerol-3-phosphate acyltransferase 1, mitochondrial (GPAM)
3. Arachidonyl-CoA + LPA(14:1(9Z)/0:0) => Coenzyme A + PA(14:1(9Z)/20:4(5Z,8Z,11Z,14Z)); catalysed by 1-acyl-sn-glycerol-3-phosphate acyltransferase alpha (AGPAT1)
4. Water + PA(14:1(9Z)/20:4(5Z,8Z,11Z,14Z)) => DG(14:1(9Z)/20:4(5Z,8Z,11Z,14Z)/0:0) + Phosphate; catalysed by Phosphatidate phosphatase LPIN1 (LPIN1)
5. Nervonoyl-CoA + DG(14:1(9Z)/20:4(5Z,8Z,11Z,14Z)/0:0) => Coenzyme A + TG(14:1(9Z)/20:4(5Z,8Z,11Z,14Z)/24:1(15Z)); catalysed by Diacylglycerol O-acyltransferase 1 (DGAT1)

## Linked pathways
Glycolysis via Dihydroxyacetone phosphate

## Proteins
Glycerol-3-phosphate acyltransferase 1, mitochondrial (GPAM, Q9HCL2); Glycerol-3-phosphate dehydrogenase [NAD(+)], cytoplasmic (GPD1, P21695); 1-acyl-sn-glycerol-3-phosphate acyltransferase alpha (AGPAT1, Q99943); Diacylglycerol O-acyltransferase 1 (DGAT1, O75907); Phosphatidate phosphatase LPIN1 (LPIN1, Q14693)

## Metabolites
Arachidonyl-CoA; Coenzyme A; DG(14:1(9Z)/20:4(5Z,8Z,11Z,14Z)/0:0); Dihydroxyacetone phosphate; Glycerol 3-phosphate; Hydrogen Ion; LPA(14:1(9Z)/0:0); Myristoleoyl-CoA; NAD; NADH; Nervonoyl-CoA; PA(14:1(9Z)/20:4(5Z,8Z,11Z,14Z)); Phosphate; TG(14:1(9Z)/20:4(5Z,8Z,11Z,14Z)/24:1(15Z)); Water

## References
PMID 18238778, PMID 21873652, PMID 16214399, PMID 8944226, PMID 24549054, PMID 7772607, PMID 14702039, PMID 17974005

Pathway: De Novo Triacylglycerol Biosynthesis TG(14:1(9Z)/20:4(5Z,8Z,11Z,14Z)/24:1(15Z)) (SMP0020987, PW021862)